KBase model GCF_000330885.1: Galactose metabolism
Organism: Rhizobium tropici CIAT 899
9 reactions and 16 genes.
The model file names no subsystems; reactions are grouped by the subsystem or pathway that their identifiers have in BiGG, VMH, KEGG or MetaCyc, so a group may be only a fragment of its pathway.

reaction | equation | compartment | EC | gene rule | PMID
UDPglucose 4-epimerase | UDP-glucose ⇌ UDP-galactose | cytosol | 5.1.3.2 | RTCIAT899_RS14510 and RTCIAT899_RS07260 and RTCIAT899_RS18060 and RTCIAT899_RS26165 and RTCIAT899_RS30960 and RTCIAT899_RS03075 and RTCIAT899_RS08885 and RTCIAT899_RS24925 and RTCIAT899_RS18080 and RTCIAT899_RS18125 | -
UDP-D-galactopyranose furanomutase | UDP-galactose ⇌ UDP-D-galacto-1,4-furanose | cytosol | 5.4.99.9 | RTCIAT899_RS10550 | -
ATP:2-dehydro-3-deoxy-galactonokinase | ATP + 2-Dehydro-3-deoxy-D-galactonate ⇌ ADP + H+ + 2-Dehydro-3-deoxy-D-galactonate 6-phosphate | cytosol | 2.7.1.178, 2.7.1.58 | RTCIAT899_RS04075 | -
2-dehydro-3-deoxy-D-galactonate-6-phosphate D-glyceraldehyde-3-phosphate-lyase (pyruvate-forming) | 2-Dehydro-3-deoxy-D-galactonate 6-phosphate ⇌ Pyruvate + Glyceraldehyde3-phosphate | cytosol | 4.1.2.21, 4.1.2.55 | RTCIAT899_RS04070 | -
D-tagatose 1,6-bisphosphate D-glyceraldehyde-3-phosphate-lyase (glycerone-phosphate-forming) | D-Tagatose 1,6-biphosphate ⇌ Glycerone-phosphate + Glyceraldehyde3-phosphate | cytosol | 4.1.2.40 | RTCIAT899_RS27275 | -
a-galactosidase (stachyose) | H2O + Stachyose → Galactose + Melitose | cytosol | 3.2.1.22 | RTCIAT899_RS29200 and RTCIAT899_RS29175 | -
melibiose galactohydrolase | H2O + Melibiose ⇌ D-Glucose + Galactose | cytosol | 3.2.1.22 | RTCIAT899_RS29200 and RTCIAT899_RS29175 | -
Raffinose galactohydrolase | H2O + Melitose → Sucrose + Galactose | cytosol | 3.2.1.22 | RTCIAT899_RS29200 and RTCIAT899_RS29175 | -
rxn03838 | H2O + Manninotriose → Galactose + Melibiose | cytosol | 3.2.1.22 | RTCIAT899_RS29200 and RTCIAT899_RS29175 | -

Genes: RTCIAT899_RS14510, RTCIAT899_RS07260, RTCIAT899_RS18060, RTCIAT899_RS26165, RTCIAT899_RS30960, RTCIAT899_RS03075, RTCIAT899_RS08885, RTCIAT899_RS24925, RTCIAT899_RS18080, RTCIAT899_RS18125, RTCIAT899_RS04075, RTCIAT899_RS27275, RTCIAT899_RS10550, RTCIAT899_RS29200, RTCIAT899_RS29175, RTCIAT899_RS04070